Citric acid cycle in Homo sapiens
Subsystem of Recon3D (esig626/Metabolic_Networks), a genome-scale metabolic model of Homo sapiens. It holds 20 reactions and 28 genes.

1. ATP-Citrate Lyase (ACITL), EC 2.3.3.8
   Adenosine Triphosphate + Coenzyme A + Citrate => Adenosine Diphosphate + Orthophosphate + Acetyl Coenzyme A + Oxaloacetate  (cytosol)
   Genes: ACLY or ACLY
   Evidence: PMID 2295639
   Note: ATP dependent citrate lyase.  Reaction is reversible in KEGG (new EC 2.3.3.8) NCD

2. Malate Dehydrogenase (MDH), EC 1.1.1.37
   Nicotinamide Adenine Dinucleotide + (S)-Malate <=> Proton + Nicotinamide Adenine Dinucleotide - Reduced + Oxaloacetate  (cytosol)
   Genes: MDH1B or MDH1
   Evidence: PMID 15565635, 9933076

3. Isocitrate Dehydrogenase (NADP+) (ICDHyp), EC 1.1.1.42
   Nicotinamide Adenine Dinucleotide Phosphate + Isocitric Acid => 2-Oxoglutarate + Carbon Dioxide + Nicotinamide Adenine Dinucleotide Phosphate - Reduced  (peroxisome)
   Genes: IDH1
   Evidence: PMID 10521434
   Note: Strathern indicates this reaction as irreversible. It may be reversible. Location is the peroxisomal matrix (MIPS). IF

4. Succinate Dehydrogenase (SUCD1m), EC 1.3.99.1
   Flavin Adenine Dinucleotide Oxidized + Succinate <=> Flavin Adenine Dinucleotide Reduced + Fumarate  (mitochondrion)
   Genes: SDHA and SDHD and SDHC and SDHB
   Evidence: PMID 6945861
   Note: NCD. Biochemical, Genetic

5. Fumarase, Mitochondrial (FUMm), EC 4.2.1.2
   Water + Fumarate <=> (S)-Malate  (mitochondrion)
   Genes: FH
   Evidence: PMID 16774737, 17111171, 17111172
   Note: IF. Biochemical

6. Malate Dehydrogenase, Mitochondrial (MDHm), EC 1.1.1.37
   Nicotinamide Adenine Dinucleotide + (S)-Malate <=> Proton + Nicotinamide Adenine Dinucleotide - Reduced + Oxaloacetate  (mitochondrion)
   Genes: MDH2 or MDH1
   Evidence: PMID 15565635, 9933076
   Note: IF. Biochemical

7. Citrate Synthase (CSm), EC 2.3.3.1, 2.3.3.16, 2.3.3.3
   Water + Acetyl Coenzyme A + Oxaloacetate => Proton + Coenzyme A + Citrate  (mitochondrion)
   Genes: CS or CS
   Evidence: PMID 16006620, 9933076
   Note: IF old EC number (4.1.3.7) is obsolete -- transferred to 2.3.3.1 NCD. Biochemical

8. Aconitate Hydratase (ACONTm), EC 4.2.1.3
   Citrate <=> Isocitric Acid  (mitochondrion)
   Genes: ACO2 or ACO1
   Evidence: PMID 10419470, 17244191, 17244192
   Note: IF. Biochemical

9. Isocitrate Dehydrogenase (NAD+) (ICDHxm), EC 1.1.1.41
   Nicotinamide Adenine Dinucleotide + Isocitric Acid => 2-Oxoglutarate + Nicotinamide Adenine Dinucleotide - Reduced + Carbon Dioxide  (mitochondrion)
   Genes: (IDH3G and IDH3B and IDH3A) or (IDH3B and IDH3G and IDH3A) or (IDH3B and IDH3G and IDH3A) or (IDH3B and IDH3G and IDH3A) or (IDH3G and IDH3A and IDH3B) or (IDH3G and IDH3A and IDH3B)
   Evidence: PMID 10601238, 14555658
   Note: The reaction may be reversible. Strathern shows the reactions as irreversible. IF. Biochemical, Genetic

10. 2-Oxoglutarate Dehydrogenase (AKGDm), EC 1.2.1.52, 1.2.4.2, 1.8.1.4
   2-Oxoglutarate + Nicotinamide Adenine Dinucleotide + Coenzyme A => Nicotinamide Adenine Dinucleotide - Reduced + Carbon Dioxide + Succinyl Coenzyme A  (mitochondrion)
   Genes: (OGDH and DLD and PDHX and DLST) or (OGDH and DLD and PDHX and DLST)
   Evidence: PMID 1542694
   Note: EC taken from Ligand TV. Genetic

11. Succinate- Coenzyme A Ligase (GDP-Forming) (SUCOAS1m), EC 6.2.1.4
   Coenzyme A + Guanosine-5'-Triphosphate + Succinate <=> Orthophosphate + Guanosine-5'-Diphosphate + Succinyl Coenzyme A  (mitochondrion)
   Genes: SUCLG1 and SUCLG2
   Evidence: PMID 9765291

12. Succinate- Coenzyme A Ligase (ADP-Forming) (SUCOASm), EC 6.2.1.5
   Coenzyme A + Adenosine Triphosphate + Succinate <=> Adenosine Diphosphate + Orthophosphate + Succinyl Coenzyme A  (mitochondrion)
   Genes: SUCLG1 and SUCLA2
   Evidence: PMID 9765291
   Note: MIPS: cofactor ATP IF changed EC from 6.2.1.4 to 6.2.1.5 - NCD

13. Isocitrate Dehydrogenase (NADP+) (ICDHyrm), EC 1.1.1.42
   Nicotinamide Adenine Dinucleotide Phosphate + Isocitric Acid <=> Nicotinamide Adenine Dinucleotide Phosphate - Reduced + 2-Oxoglutarate + Carbon Dioxide  (mitochondrion)
   Genes: IDH2
   Evidence: PMID 12234803, 8187868
   Note: The reaction may be reversible. Strathern shows the reaction as irreversible. IF

14. L-Alanine:2-Oxoglutarate Aminotransferase (r0081), EC 2.6.1.2
   2-Oxoglutarate + L-Alanine <=> L-Glutamate + Pyruvate  (mitochondrion)
   Genes: GPT2 or GPT
   Evidence: PMID 15663181, 2088925, 454616

15. Succinate:Ubiquinone Oxidoreductase (r0509), EC 1.3.5.1
   Ubiquinone-10 + Succinate => Ubiquinol-10 + Fumarate  (mitochondrion)
   Genes: SDHA and SDHB and SDHC and SDHD
   Evidence: PMID 2843227

16. Malate Dehydrogenase, Peroxisomal (MDHx)
   Nicotinamide Adenine Dinucleotide + (S)-Malate <=> Proton + Nicotinamide Adenine Dinucleotide - Reduced + Oxaloacetate  (peroxisome)
   Evidence: PMID 17173541
   Note: added during gap filling. Assumption that such a reaction can exist. Mamalian peroxisome do not contain malate dehydrogenase.

17. Aconitase (ACONT), EC 4.2.1.3
   Citrate <=> Isocitric Acid  (cytosol)
   Genes: IREB2 or ACO1
   Evidence: PMID 10419470, 17244191, 17244192
   Note: SMP. Biochemical

18. Isocitrate Dehydrogenase (NADP) (ICDHy), EC 1.1.1.42
   Nicotinamide Adenine Dinucleotide Phosphate + Isocitric Acid => Nicotinamide Adenine Dinucleotide Phosphate - Reduced + 2-Oxoglutarate + Carbon Dioxide  (cytosol)
   Genes: IDH1
   Evidence: PMID 10521434
   Note: Two reactions (ICDH1 and ICDH2) for isocitrate dehydrogenase

19. Fumarase (FUM), EC 4.2.1.2
   Water + Fumarate <=> (S)-Malate  (cytosol)
   Genes: FH

20. Citrate Lyase (CITL), EC 4.1.3.6
   Citrate => Acetate + Oxaloacetate  (cytosol)
   Genes: CLYBL or CLYBL
   Evidence: PMID 11741334